Alcanivorax-pacificus (paromita98/RECONSTRUCTION-OF-GENOME-SCALE-METABOLIC-MODEL): ethanol degradation I
Organism: Isoalcanivorax pacificus
19 reactions and 2 genes.

- NAD + Ethanol ⇌ H+ + NADH + Acetaldehyde in the cytosol. Ethanol:NAD+ oxidoreductase (EC 1.1.1.1), no gene assigned.
- NAD + CoA + Acetaldehyde ⇌ H+ + NADH + Acetyl-CoA in the cytosol. acetaldehyde:NAD+ oxidoreductase (CoA-acetylating) (EC 1.2.1.10), encoded by NZ_CP004387_1_1558581_1559489 or NZ_CP004387_1_3024829_3025746.
- NAD + Glycerol ⇌ H+ + NADH + D-Glyceraldehyde in the cytosol. Glycerol:NAD+ oxidoreductase (EC 1.1.1.1), no gene assigned.
- NAD + CoA + Butanal ⇌ H+ + NADH + Butyryl-CoA in the cytosol. butanal:NAD+ oxidoreductase (CoA-acylating) (EC 1.2.1.10), encoded by NZ_CP004387_1_1558581_1559489 or NZ_CP004387_1_3024829_3025746.
- NAD + Retinol ⇌ H+ + Retinal + NADH in the cytosol. Retinol:NAD+ oxidoreductase (EC 1.1.1.1), no gene assigned.
- H+ + NADH + Propanal ⇌ NAD + Optal in the cytosol. Propane-1,3-diol:NAD+ 1-oxidoreductase (EC 1.1.1.1), no gene assigned.
- NAD + 2-phenylethanol ⇌ H+ + NADH + alpha-Tolualdehyde in the cytosol. Phenylethylalcohol:NAD+ oxidoreductase (EC 1.1.1.1), no gene assigned.
- NAD + Tyrosol ⇌ H+ + NADH + 4-Hydroxyphenylacetaldehyde in the cytosol. 4-Hydroxyphenylethanol:NAD+ oxidoreductase (EC 1.1.1.1), no gene assigned.
- NAD + 5beta-Cholestane-3alpha,7alpha,26-triol ⇌ H+ + NADH + 3alpha,7alpha-Dihydroxy-5beta-cholestan-26-al in the cytosol. rxn03282 (EC 1.1.1.1), no gene assigned.
- NAD + 3,4-Dihydroxyphenylethyleneglycol ⇌ H+ + NADH + 3,4-Dihydroxymandelaldehyde in the cytosol. 3,4-Dihydroxyphenylethyleneglycol:NAD+ oxidoreductase (EC 1.1.1.1), no gene assigned.
- NAD + Isoamyl alcohol ⇌ H+ + NADH + 3-Methylbutanal in the cytosol. 3-Methylbutanol:NAD(P) oxidoreductase (EC 1.1.1.1), no gene assigned.
- NAD + 1-Naphthalenemethanol ⇌ H+ + NADH + 1-Naphthaldehyde in the cytosol. 1-hydroxymethylnaphthalene:NAD+ oxidoreductase (EC 1.1.1.1), no gene assigned.
- NAD + (2-Naphthyl)methanol ⇌ H+ + NADH + 2-Naphthaldehyde in the cytosol. (2-naphthyl)methanol:NAD+ oxidoreductase (EC 1.1.1.1), no gene assigned.
- H+ + NADH + Chloral hydrate → H2O + NAD + Trichloroethanol in the cytosol. Trichloroethanol:NAD+ oxidoreductase (EC 1.1.1.1), no gene assigned.
- H+ + NADH + Aldophosphamide ⇌ NAD + Alcophosphamide in the cytosol. alcophosphamide:NAD+ oxidoreductase (EC 1.1.1.1), no gene assigned.
- NAD + 2-Phenyl-1,3-propanediol monocarbamate ⇌ H+ + NADH + 3-Carbamoyl-2-phenylpropionaldehyde in the cytosol. 2-phenyl-1,3-propanediol monocarbamate:NAD+ oxidoreductase (EC 1.1.1.1), no gene assigned.
- NAD + 4-Hydroxy-5-phenyltetrahydro-1,3-oxazin-2-one ⇌ H+ + NADH + 5-Phenyl-1,3-oxazinane-2,4-dione in the cytosol. 4-hydroxy-5-phenyltetrahydro-1,3-oxazin-2-one:NAD+ oxidoreductase (EC 1.1.1.1), no gene assigned.
- NAD + trans-3-Chloro-2-propene-1-ol ⇌ H+ + NADH + 3-Chloroallyl aldehyde in the cytosol. trans-3-Chloro-2-propene-1-ol:NAD+ oxidoreductase (EC 1.1.1.1), no gene assigned.
- NAD + cis-3-Chloro-2-propene-1-ol ⇌ H+ + NADH + cis-3-Chloroallyl aldehyde in the cytosol. cis-3-Chloro-2-propene-1-ol:NAD+ oxidoreductase (EC 1.1.1.1), no gene assigned.